One subsystem of Path2Models BMID000000140273, a genome-scale metabolic model of Bacillus amyloliquefaciens TA208: 29 reactions and 53 genes.
The model assigns no subsystems; reactions are grouped by the KEGG pathway of their KEGG reaction, so a group may be only a fragment of its pathway. Arrows are two-way because the pipeline did not curate directions.

1. Succinate:CoA ligase (ADP-forming), EC 6.2.1.4, 6.2.1.5
   ADP + phosphate + succinyl-CoA(5-) <-> CoA + succinate(2-) + ATP  (intracellular)
   Genes: BAMTA208_09100 or BAMTA208_09105
   KEGG R00405

2. Succinate:(acceptor) oxidoreductase, EC 1.3.5.1, 1.3.99.1
   H(+) + succinate(2-) + FAD <-> H(+) + FADH2 + fumarate(2-)  (intracellular)
   Genes: BAMTA208_13965 or BAMTA208_13970 or BAMTA208_13975
   KEGG R00408

3. (S)-malate hydro-lyase (fumarate-forming), EC 4.2.1.2
   H2O + fumarate(2-) <-> (S)-malate  (intracellular)
   Genes: BAMTA208_16720
   KEGG R01082

4. (S)-malate:NAD+ oxidoreductase, EC 1.1.1.299, 1.1.1.37, 1.1.1.38
   H(+) + NADH(2-) + oxaloacetate <-> NAD(+) + (S)-malate  (intracellular)
   Genes: BAMTA208_14305
   KEGG R00342

5. succinyl-CoA:malate CoA-transferase, EC 2.8.3.-
   succinyl-CoA(5-) + (S)-malate <-> (S)-malyl-CoA + succinate(2-)  (intracellular)
   Genes: BAMTA208_09100 or BAMTA208_09105
   KEGG R00406

6. (S)-3-Hydroxybutanoyl-CoA:NAD+ oxidoreductase, EC 1.1.1.157, 1.1.1.211, 1.1.1.35
   H(+) + NADH(2-) + acetoacetyl-CoA(4-) <-> (S)-3-hydroxybutanoyl-CoA(4-) + NAD(+)  (intracellular)
   Genes: BAMTA208_16615 or BAMTA208_12385
   KEGG R01975

7. (S)-3-Hydroxybutanoyl-CoA hydro-lyase, EC 4.2.1.-, 4.2.1.116, 4.2.1.17, 4.2.1.55
   H2O + crotonoyl-CoA(4-) <-> (S)-3-hydroxybutanoyl-CoA(4-)  (intracellular)
   Genes: BAMTA208_14015
   KEGG R03026

8. isocitrate hydro-lyase (cis-aconitate-forming), EC 4.2.1.3
   H2O + cis-aconitate(3-) <-> isocitrate(3-)  (intracellular)
   Genes: BAMTA208_08085
   KEGG R01900

9. Isocitrate:NADP+ oxidoreductase (decarboxylating), EC 1.1.1.42
   CO(2) + 2-oxoglutarate + NADPH <-> NADP(+) + isocitrate(3-)  (intracellular)
   Genes: BAMTA208_14310
   KEGG R00267

10. 3-oxopropanoate:NADP+ oxidoreductase (CoA-malonylating), EC 1.2.1.-, 1.2.1.18, 1.2.1.75
   H(+) + malonyl-CoA(5-) + NADPH <-> CoA + 3-oxopropanoate + NADP(+)  (intracellular)
   Genes: BAMTA208_20030
   KEGG R00740

11. 5,10-methylenetetrahydrofolate:NADP+ oxidoreductase, EC 1.5.1.5
   (6R)-5,10-methylenetetrahydrofolate + NADP(+) <-> (6R)-5,10-methenyltetrahydrofolate + NADPH  (intracellular)
   Genes: BAMTA208_12500
   KEGG R01220

12. 5,10-Methenyltetrahydrofolate 5-hydrolase (decyclizing), EC 3.5.4.9, 6.3.4.3
   H2O + (6R)-5,10-methenyltetrahydrofolate <-> H(+) + 10-formyltetrahydrofolate(2-)  (intracellular)
   Genes: BAMTA208_12500
   KEGG R01655

13. Formate:tetrahydrofolate ligase (ADP-forming), EC 3.5.4.9, 6.3.4.3
   ATP + formate + (6S)-5,6,7,8-tetrahydrofolate <-> 10-formyltetrahydrofolate(2-) + ADP + phosphate  (intracellular)
   Genes: BAMTA208_01085 or BAMTA208_03025 or BAMTA208_03030
   KEGG R00943

14. formate:NADP+ oxidoreductase, EC 1.2.1.2, 1.2.1.43
   formate + NADP(+) <-> CO(2) + NADPH  (intracellular)
   Genes: BAMTA208_11050 or BAMTA208_13355
   KEGG R00134

15. carbon-monoxide,water:ferredoxin oxidoreductase, EC 1.2.7.4
   CO(2) + reduced ferredoxin <-> oxidized ferredoxin + H2O + carbon monoxide(1+)  (intracellular)
   Genes: BAMTA208_20160
   KEGG R07157

16. pyruvate:ferredoxin 2-oxidoreductase (CoA-acetylating), EC 1.2.7.-, 1.2.7.1
   H(+) + CO(2) + reduced ferredoxin + acetyl-CoA(4-) <-> CoA + oxidized ferredoxin + pyruvate  (intracellular)
   Genes: BAMTA208_03745 or BAMTA208_03750 or BAMTA208_03755 or BAMTA208_03760 or BAMTA208_09840 or BAMTA208_09845 or BAMTA208_09850 or BAMTA208_09855 or BAMTA208_12335
   KEGG R01196

17. 2-oxoglutarate:ferredoxin oxidoreductase (decarboxylating), EC 1.2.7.3
   2 H(+) + CO(2) + 2 reduced ferredoxin + succinyl-CoA(5-) <-> CoA + 2 oxidized ferredoxin + 2-oxoglutarate  (intracellular)
   Genes: BAMTA208_03760 or BAMTA208_07475 or BAMTA208_07480 or BAMTA208_09840 or BAMTA208_12335
   KEGG R01197

18. Pyruvate:carbon-dioxide ligase (ADP-forming), EC 6.4.1.1
   pyruvate + ATP + bicarbonate <-> H(+) + oxaloacetate + ADP + phosphate  (intracellular)
   Genes: BAMTA208_09725
   KEGG R00344

19. acetyl-CoA:oxaloacetate C-acetyltransferase [(pro-S)-carboxymethyl-forming, ADP-phosphorylating], EC 2.3.3.8, 4.1.3.6
   CoA + citrate + ATP <-> acetyl-CoA(4-) + oxaloacetate + ADP + phosphate  (intracellular)
   Genes: BAMTA208_04415 or BAMTA208_12375 or BAMTA208_14315
   KEGG R00352

20. Acetate:CoA ligase (AMP-forming), EC 6.2.1.1
   diphosphate(3-) + AMP + acetyl-CoA(4-) <-> CoA + acetate + ATP  (intracellular)
   Genes: BAMTA208_14480 or BAMTA208_14600
   KEGG R00235

21. ATP:acetate phosphotransferase, EC 2.7.2.1, 2.7.2.15
   acetyl phosphate(2-) + ADP <-> acetate + ATP  (intracellular)
   Genes: BAMTA208_14435
   KEGG R00315

22. Acetyl-CoA:acetyl-CoA C-acetyltransferase, EC 2.3.1.16, 2.3.1.9
   CoA + acetoacetyl-CoA(4-) <-> 2 acetyl-CoA(4-)  (intracellular)
   Genes: BAMTA208_04850 or BAMTA208_12390
   KEGG R00238

23. acetyl-CoA:phosphate acetyltransferase, EC 2.3.1.8
   CoA + acetyl phosphate(2-) <-> acetyl-CoA(4-) + phosphate  (intracellular)
   Genes: BAMTA208_19060
   KEGG R00230

24. Acetyl-CoA:carbon-dioxide ligase (ADP-forming), EC 6.4.1.2
   H(+) + malonyl-CoA(5-) + ADP + phosphate <-> acetyl-CoA(4-) + ATP + bicarbonate  (intracellular)
   Genes: BAMTA208_07845 or BAMTA208_07850 or BAMTA208_12520 or BAMTA208_12525 or BAMTA208_14350 or BAMTA208_14355
   KEGG R00742

25. Propanoyl-CoA:carbon-dioxide ligase (ADP-forming), EC 6.4.1.3
   H(+) + (S)-methylmalonyl-CoA(5-) + ADP + phosphate <-> ATP + bicarbonate + propionyl-CoA(4-)  (intracellular)
   Genes: BAMTA208_12270
   KEGG R01859

26. phosphate:oxaloacetate carboxy-lyase (adding phosphate;phosphoenolpyruvate-forming), EC 4.1.1.31
   H(+) + oxaloacetate + phosphate <-> CO(2) + H2O + phosphoenolpyruvate  (intracellular)
   Genes: BAMTA208_14975
   KEGG R00345

27. ATP:pyruvate,water phosphotransferase, EC 2.7.9.2
   H2O + pyruvate + ATP <-> 2 H(+) + AMP + phosphoenolpyruvate + phosphate  (intracellular)
   Genes: BAMTA208_08325 or BAMTA208_17805 or BAMTA208_14340
   KEGG R00199

28. citrate hydro-lyase (cis-aconitate-forming), EC 4.2.1.3, 4.2.1.4
   H2O + cis-aconitate(3-) <-> citrate  (intracellular)
   Genes: BAMTA208_08085
   KEGG R01325

29. Methylmalonyl-CoA epimerase, EC 5.1.99.1
   (R)-methylmalonyl-CoA(5-) <-> (S)-methylmalonyl-CoA(5-)  (intracellular)
   Genes: BAMTA208_12275
   KEGG R02765

Subsystem: Carbon fixation pathways in prokaryotes